One subsystem of Lactobacillus kefiranofaciens strain ATCC 43761 (Tjmoutinho/Lactobacillus), a genome-scale metabolic model of Lactobacillus kefiranofaciens: 6 reactions and 2 genes.
The model file names no subsystems; reactions are grouped by the subsystem or pathway that their identifiers have in BiGG, VMH, KEGG or MetaCyc, so a group may be only a fragment of its pathway.

reaction | equation | compartment | EC | gene rule | PMID
chenodeoxycholoyltaurine amidohydrolase | H2O + Taurochenodeoxycholate ⇌ Taurine + Chenodiol | cytosol | 3.5.1.24, 3.5.1.74 | 267818_._5_._peg_._1692 | -
Taurocholate amidohydrolase | H2O + Taurocholate ⇌ Taurine + Cholate | cytosol | 3.5.1.24 | 267818_._5_._peg_._1692 | -
Glycocholate amidohydrolase | H2O + Glycocholate ⇌ Glycine + Cholate | cytosol | 3.5.1.24 | 267818_._5_._peg_._1692 | -
Glycochenodeoxycholate amidohydrolase | H2O + Glycochenodeoxycholate ⇌ Glycine + Chenodiol | cytosol | 3.5.1.24 | 267818_._5_._peg_._1692 | -
3alpha,7alpha,12alpha-trihydroxy-5beta-cholanoyl-CoA:propanoyl-CoA C-acyltransferase | Propionyl-CoA + Choloyl-CoA ⇌ CoA + 3alpha,7alpha,12alpha-Trihydroxy-5beta-24-oxocholestanoyl-CoA | cytosol | 2.3.1.176 | 267818_._5_._peg_._130 | -
Propanoyl-CoA:acetyl-CoA C-acyltransferase | Propionyl-CoA + Chenodeoxycholoyl-CoA ⇌ CoA + 3alpha,7alpha-Dihydroxy-5beta-24-oxocholestanoyl-CoA | cytosol | 2.3.1.176 | 267818_._5_._peg_._130 | -

Subsystem: Primary bile acid biosynthesis